AGORA2 Salmonella enterica subsp enterica serovar Newport str CVM 21559: Urea cycle
Organism: Salmonella enterica subsp enterica serovar Newport str CVM 21559
8 reactions and 21 genes.

reaction | equation | compartment | EC | gene rule | PMID
N-acetylglutamate synthase | Acetyl-CoA + L-glutamate => N-acetyl-L-glutamate(2-) + CoA + H+ | cytosol | 2.3.1.1 | 789647.3.811_1.peg | -
Acetylornithine deacetylase, reversible | N(2)-acetyl-L-ornithine + H2O <=> Acetate + Ornithine | cytosol | 3.5.1.14, 3.5.1.16 | 789647.3.1463_14.peg or 789647.3.1779_8.peg or 789647.3.3808_10.peg | -
Glycine Amidinotransferase, Cytosolic | L-arginine + Glycine <=> guanidinoacetic acid + Ornithine | cytosol | 2.1.4.1 | SEEN559_RS36715 or SEEN559_RS24170 or SEEN559_RS26020 or WP_001072435.1 or WP_000130175.1 | -
ornithine carbamoyltransferase | Carbamoyl phosphate + Ornithine <=> L-citrulline + H+ + phosphate | cytosol | 2.1.3.3 | 789647.3.2841_21.peg or 789647.3.2847_21.peg | -
Ornithine Decarboxylase | H+ + Ornithine => CO2 + Putrescine | cytosol | 4.1.1.17 | (WP_001292402.1 or WP_000839738.1 or SEEN559_RS28500 or SEEN559_RS38840) or (SEEN559_RS39820 or SEEN559_RS27990 or WP_000056595.1 or WP_000132306.1) | -
Spermidine Synthase | S-Adenosylmethioninamine + Putrescine => 5-Methylthioadenosine + H+ + Spermidine | cytosol | 2.5.1.16 | SEEN559_RS44245 | -
N-acetyl-g-glutamyl-phosphate reductase | 2-acetamido-5-oxopentanoate + NADP+ + phosphate <=> N-acetyl-L-gamma-glutamyl phosphate(3-) + H+ + NADPH | cytosol | 1.2.1.38 | 789647.3.9.peg | -
L-Glutamate 5-Semialdehyde Dehydratase (Spontaneous) | L-Glutamate 5-semialdehyde => 1-Pyrroline-5-carboxylate + H2O + H+ | cytosol | - | - | -

Genes: 789647.3.811_1.peg, 789647.3.1463_14.peg, 789647.3.1779_8.peg, 789647.3.3808_10.peg, 789647.3.9.peg, SEEN559_RS36715, SEEN559_RS24170, SEEN559_RS26020, WP_001072435.1, WP_000130175.1, 789647.3.2841_21.peg, 789647.3.2847_21.peg, WP_001292402.1, WP_000839738.1, SEEN559_RS28500, SEEN559_RS38840, SEEN559_RS39820, SEEN559_RS27990, WP_000056595.1, WP_000132306.1, SEEN559_RS44245